A KEGG organism pathway
Organism: Anoxybacillus flavithermus (Prokaryotes > Bacteria > Bacilli > Anoxybacillus)
The steps and any description are KEGG's general ones. This genome's genes are matched to them by orthology.

## Reaction sequence 1
(1) Acetyl-[acyl-carrier protein] + Malonyl-[acyl-carrier protein] => Acetoacetyl-[acp]. Acetyl-[acyl-carrier protein] + Malonyl-[acyl-carrier protein] <=> Acetoacetyl-[acp] + CO2 + Acyl-carrier protein (R04355, EC 2.3.1.179). Catalysed by 3-oxoacyl-[acyl-carrier-protein] synthase II: fabF (Aflv_2139).
(2) Acetoacetyl-[acp] => (3R)-3-Hydroxybutanoyl-[acyl-carrier protein]. (3R)-3-Hydroxybutanoyl-[acyl-carrier protein] + NADP+ <=> Acetoacetyl-[acp] + NADPH + H+ (R04533, EC 1.1.1.100). Catalysed by 3-oxoacyl-[acyl-carrier protein] reductase: Aflv_0486, Aflv_1536, fabG (Aflv_1772), fabG (Aflv_1935).
(3) (3R)-3-Hydroxybutanoyl-[acyl-carrier protein] => But-2-enoyl-[acyl-carrier protein]. (3R)-3-Hydroxybutanoyl-[acyl-carrier protein] <=> But-2-enoyl-[acyl-carrier protein] + H2O (R04428, EC 4.2.1.59). Catalysed by 3-hydroxyacyl-[acyl-carrier-protein] dehydratase: Aflv_2678.
(4) But-2-enoyl-[acyl-carrier protein] => Butyryl-[acp]. Butyryl-[acp] + NAD+ <=> But-2-enoyl-[acyl-carrier protein] + NADH + H+ (R04429, EC 1.3.1.9). Catalysed by enoyl-[acyl-carrier protein] reductase I: fabI (Aflv_2107). Alternatively: Butyryl-[acp] + NADP+ <=> But-2-enoyl-[acyl-carrier protein] + NADPH + H+ (R04430, EC 1.3.1.10). Catalysed by enoyl-[acyl-carrier protein] reductase I: fabI.
(5) Butyryl-[acp] + Malonyl-[acyl-carrier protein] => 3-Oxohexanoyl-[acp]. Butyryl-[acp] + Malonyl-[acyl-carrier protein] <=> 3-Oxohexanoyl-[acp] + CO2 + Acyl-carrier protein (R04952, EC 2.3.1.179). Catalysed by 3-oxoacyl-[acyl-carrier-protein] synthase II: fabF.
(6) 3-Oxohexanoyl-[acp] => (3R)-3-Hydroxyhexanoyl-[acyl-carrier protein]. (3R)-3-Hydroxyhexanoyl-[acyl-carrier protein] + NADP+ <=> 3-Oxohexanoyl-[acp] + NADPH + H+ (R04953, EC 1.1.1.100). Catalysed by 3-oxoacyl-[acyl-carrier protein] reductase: Aflv_0486, Aflv_1536, fabG.
(7) (3R)-3-Hydroxyhexanoyl-[acyl-carrier protein] => trans-Hex-2-enoyl-[acp]. (3R)-3-Hydroxyhexanoyl-[acyl-carrier protein] <=> trans-Hex-2-enoyl-[acp] + H2O (R04954, EC 4.2.1.59). Catalysed by 3-hydroxyacyl-[acyl-carrier-protein] dehydratase: Aflv_2678.
(8) trans-Hex-2-enoyl-[acp] => Hexanoyl-[acp]. Hexanoyl-[acp] + NAD+ <=> trans-Hex-2-enoyl-[acp] + NADH + H+ (R04955, EC 1.3.1.9). Catalysed by enoyl-[acyl-carrier protein] reductase I: fabI. Alternatively: Hexanoyl-[acp] + NADP+ <=> trans-Hex-2-enoyl-[acp] + NADPH + H+ (R04956, EC 1.3.1.10). Catalysed by enoyl-[acyl-carrier protein] reductase I: fabI.
(9) Hexanoyl-[acp] + Malonyl-[acyl-carrier protein] => 3-Oxooctanoyl-[acp]. Hexanoyl-[acp] + Malonyl-[acyl-carrier protein] <=> 3-Oxooctanoyl-[acp] + CO2 + Acyl-carrier protein (R04957, EC 2.3.1.179). Catalysed by 3-oxoacyl-[acyl-carrier-protein] synthase II: fabF.
(10) 3-Oxooctanoyl-[acp] => (3R)-3-Hydroxyoctanoyl-[acyl-carrier protein]. (3R)-3-Hydroxyoctanoyl-[acyl-carrier protein] + NADP+ <=> 3-Oxooctanoyl-[acp] + NADPH + H+ (R04536, EC 1.1.1.100). Catalysed by 3-oxoacyl-[acyl-carrier protein] reductase: Aflv_0486, Aflv_1536, fabG.
(11) (3R)-3-Hydroxyoctanoyl-[acyl-carrier protein] => trans-Oct-2-enoyl-[acp]. (3R)-3-Hydroxyoctanoyl-[acyl-carrier protein] <=> trans-Oct-2-enoyl-[acp] + H2O (R04537, EC 4.2.1.59). Catalysed by 3-hydroxyacyl-[acyl-carrier-protein] dehydratase: Aflv_2678.
(12) trans-Oct-2-enoyl-[acp] => Octanoyl-[acp]. Octanoyl-[acp] + NAD+ <=> trans-Oct-2-enoyl-[acp] + NADH + H+ (R04958, EC 1.3.1.9). Catalysed by enoyl-[acyl-carrier protein] reductase I: fabI. Alternatively: Octanoyl-[acp] + NADP+ <=> trans-Oct-2-enoyl-[acp] + NADPH + H+ (R04959, EC 1.3.1.10). Catalysed by enoyl-[acyl-carrier protein] reductase I: fabI.
(13) Octanoyl-[acp] + Malonyl-[acyl-carrier protein] => 3-Oxodecanoyl-[acp]. Octanoyl-[acp] + Malonyl-[acyl-carrier protein] <=> 3-Oxodecanoyl-[acp] + CO2 + Acyl-carrier protein (R04960, EC 2.3.1.179). Catalysed by 3-oxoacyl-[acyl-carrier-protein] synthase II: fabF.
(14) 3-Oxodecanoyl-[acp] => (3R)-3-Hydroxydecanoyl-[acyl-carrier protein]. (3R)-3-Hydroxydecanoyl-[acyl-carrier protein] + NADP+ <=> 3-Oxodecanoyl-[acp] + NADPH (R04534, EC 1.1.1.100). Catalysed by 3-oxoacyl-[acyl-carrier protein] reductase: Aflv_0486, Aflv_1536, fabG.
(15) (3R)-3-Hydroxydecanoyl-[acyl-carrier protein] => trans-Dec-2-enoyl-[acp]. (3R)-3-Hydroxydecanoyl-[acyl-carrier protein] <=> trans-Dec-2-enoyl-[acp] + H2O (R04535, EC 4.2.1.59). Catalysed by 3-hydroxyacyl-[acyl-carrier-protein] dehydratase: Aflv_2678.
(16) trans-Dec-2-enoyl-[acp] => Decanoyl-[acp]. Decanoyl-[acp] + NAD+ <=> trans-Dec-2-enoyl-[acp] + NADH + H+ (R04961, EC 1.3.1.9). Catalysed by enoyl-[acyl-carrier protein] reductase I: fabI. Alternatively: Decanoyl-[acp] + NADP+ <=> trans-Dec-2-enoyl-[acp] + NADPH + H+ (R04962, EC 1.3.1.10). Catalysed by enoyl-[acyl-carrier protein] reductase I: fabI.
(17) Decanoyl-[acp] + Malonyl-[acyl-carrier protein] => 3-Oxododecanoyl-[acp]. Decanoyl-[acp] + Malonyl-[acyl-carrier protein] <=> 3-Oxododecanoyl-[acp] + CO2 + Acyl-carrier protein (R04963, EC 2.3.1.179). Catalysed by 3-oxoacyl-[acyl-carrier-protein] synthase II: fabF.
(18) 3-Oxododecanoyl-[acp] => (3R)-3-Hydroxydodecanoyl-[acyl-carrier protein]. (3R)-3-Hydroxydodecanoyl-[acyl-carrier protein] + NADP+ <=> 3-Oxododecanoyl-[acp] + NADPH + H+ (R04964, EC 1.1.1.100). Catalysed by 3-oxoacyl-[acyl-carrier protein] reductase: Aflv_0486, Aflv_1536, fabG.
(19) (3R)-3-Hydroxydodecanoyl-[acyl-carrier protein] => trans-Dodec-2-enoyl-[acp]. (3R)-3-Hydroxydodecanoyl-[acyl-carrier protein] <=> trans-Dodec-2-enoyl-[acp] + H2O (R04965, EC 4.2.1.59). Catalysed by 3-hydroxyacyl-[acyl-carrier-protein] dehydratase: Aflv_2678.
(20) trans-Dodec-2-enoyl-[acp] => Dodecanoyl-[acyl-carrier protein]. Dodecanoyl-[acyl-carrier protein] + NAD+ <=> trans-Dodec-2-enoyl-[acp] + NADH + H+ (R04724, EC 1.3.1.9). Catalysed by enoyl-[acyl-carrier protein] reductase I: fabI. Alternatively: Dodecanoyl-[acyl-carrier protein] + NADP+ <=> trans-Dodec-2-enoyl-[acp] + NADPH + H+ (R04725, EC 1.3.1.10). Catalysed by enoyl-[acyl-carrier protein] reductase I: fabI.
(21) Dodecanoyl-[acyl-carrier protein] + Malonyl-[acyl-carrier protein] => 3-Oxotetradecanoyl-[acp]. Dodecanoyl-[acyl-carrier protein] + Malonyl-[acyl-carrier protein] <=> 3-Oxotetradecanoyl-[acp] + CO2 + Acyl-carrier protein (R04726, EC 2.3.1.179). Catalysed by 3-oxoacyl-[acyl-carrier-protein] synthase II: fabF.
(22) 3-Oxotetradecanoyl-[acp] => (3R)-3-Hydroxytetradecanoyl-[acyl-carrier protein]. (3R)-3-Hydroxytetradecanoyl-[acyl-carrier protein] + NADP+ <=> 3-Oxotetradecanoyl-[acp] + NADPH + H+ (R04566, EC 1.1.1.100). Catalysed by 3-oxoacyl-[acyl-carrier protein] reductase: Aflv_0486, Aflv_1536, fabG.
(23) (3R)-3-Hydroxytetradecanoyl-[acyl-carrier protein] => trans-Tetradec-2-enoyl-[acp]. (3R)-3-Hydroxytetradecanoyl-[acyl-carrier protein] <=> trans-Tetradec-2-enoyl-[acp] + H2O (R04568, EC 4.2.1.59). Catalysed by 3-hydroxyacyl-[acyl-carrier-protein] dehydratase: Aflv_2678.
(24) trans-Tetradec-2-enoyl-[acp] => Tetradecanoyl-[acp]. Tetradecanoyl-[acp] + NAD+ <=> trans-Tetradec-2-enoyl-[acp] + NADH + H+ (R04966, EC 1.3.1.9). Catalysed by enoyl-[acyl-carrier protein] reductase I: fabI. Alternatively: Tetradecanoyl-[acp] + NADP+ <=> trans-Tetradec-2-enoyl-[acp] + NADPH + H+ (R04967, EC 1.3.1.10). Catalysed by enoyl-[acyl-carrier protein] reductase I: fabI.
(25) Tetradecanoyl-[acp] + Malonyl-[acyl-carrier protein] => 3-Oxohexadecanoyl-[acp]. Tetradecanoyl-[acp] + Malonyl-[acyl-carrier protein] <=> 3-Oxohexadecanoyl-[acp] + CO2 + Acyl-carrier protein (R04968, EC 2.3.1.179). Catalysed by 3-oxoacyl-[acyl-carrier-protein] synthase II: fabF.
(26) 3-Oxohexadecanoyl-[acp] => (3R)-3-Hydroxypalmitoyl-[acyl-carrier protein]. (3R)-3-Hydroxypalmitoyl-[acyl-carrier protein] + NADP+ <=> 3-Oxohexadecanoyl-[acp] + NADPH + H+ (R04543, EC 1.1.1.100). Catalysed by 3-oxoacyl-[acyl-carrier protein] reductase: Aflv_0486, Aflv_1536, fabG.
(27) (3R)-3-Hydroxypalmitoyl-[acyl-carrier protein] => trans-Hexadec-2-enoyl-[acp]. (3R)-3-Hydroxypalmitoyl-[acyl-carrier protein] <=> trans-Hexadec-2-enoyl-[acp] + H2O (R04544, EC 4.2.1.59). Catalysed by 3-hydroxyacyl-[acyl-carrier-protein] dehydratase: Aflv_2678.
(28) trans-Hexadec-2-enoyl-[acp] => Hexadecanoyl-[acp]. Hexadecanoyl-[acp] + NAD+ <=> trans-Hexadec-2-enoyl-[acp] + NADH + H+ (R04969, EC 1.3.1.9). Catalysed by enoyl-[acyl-carrier protein] reductase I: fabI. Alternatively: Hexadecanoyl-[acp] + NADP+ <=> trans-Hexadec-2-enoyl-[acp] + NADPH + H+ (R04970, EC 1.3.1.10). Catalysed by enoyl-[acyl-carrier protein] reductase I: fabI.

## Reaction sequence 2 (genes listed for only part of it)
(1) Acetyl-CoA => Malonyl-CoA. ATP + Acetyl-CoA + HCO3- <=> ADP + Orthophosphate + Malonyl-CoA (R00742, EC 6.4.1.2). Catalysed by acetyl-CoA carboxylase, biotin carboxylase subunit: Aflv_0181, accC (Aflv_0941); acetyl-CoA carboxylase carboxyl transferase subunit alpha: accA (Aflv_0498); acetyl-CoA carboxylase carboxyl transferase subunit beta: accD (Aflv_0497); acetyl-CoA carboxylase biotin carboxyl carrier protein: Aflv_0182, accB (Aflv_0940).
(2) Malonyl-CoA => Malonyl-[acyl-carrier protein]. Malonyl-CoA + Acyl-carrier protein <=> CoA + Malonyl-[acyl-carrier protein] (R01626, EC 2.3.1.39). Catalysed by [acyl-carrier-protein] S-malonyltransferase: fabD (Aflv_1773).
(3) From the substrate of step 1: Acetyl-CoA => Acetyl-[acyl-carrier protein]. Reaction R01624. No gene is listed for this step.
(4) Acetyl-[acyl-carrier protein] + Malonyl-[acyl-carrier protein] => Acetoacetyl-[acp]. Reaction R04355 (fabF), as in step 1 of reaction sequence 1.
- Alternative to steps 3-4: Acetyl-CoA + Malonyl-[acyl-carrier protein] => Acetoacetyl-[acp]. Acetyl-CoA + Malonyl-[acyl-carrier protein] <=> Acetoacetyl-[acp] + CoA + CO2 (R10707, EC 2.3.1.180). Catalysed by 3-oxoacyl-[acyl-carrier-protein] synthase III: fabHA (Aflv_2140).

## Reaction sequence 3 (genes listed for only part of it)
(1) Palmitoyl-CoA => trans-Hexadec-2-enoyl-CoA. Palmitoyl-CoA + FAD <=> trans-Hexadec-2-enoyl-CoA + FADH2 (R01279, EC 1.3.8.7). Catalysed by acyl-CoA dehydrogenase: mmgC (Aflv_1514).
(2) trans-Hexadec-2-enoyl-CoA <=> (S)-3-Hydroxyhexadecanoyl-CoA. (S)-3-Hydroxyhexadecanoyl-CoA <=> trans-Hexadec-2-enoyl-CoA + H2O (R04738, EC 4.2.1.17). Catalysed by enoyl-CoA hydratase: Aflv_0566.
(3) (S)-3-Hydroxyhexadecanoyl-CoA <=> 3-Oxopalmitoyl-CoA. Reaction R04737. No gene is listed for this step.
(4) 3-Oxopalmitoyl-CoA <=> Tetradecanoyl-CoA + Acetyl-CoA. Tetradecanoyl-CoA + Acetyl-CoA <=> CoA + 3-Oxopalmitoyl-CoA (R03991, EC 2.3.1.16). Catalysed by acetyl-CoA acyltransferase: Aflv_1512, Aflv_2481.
(5) Tetradecanoyl-CoA => trans-Tetradec-2-enoyl-CoA. Tetradecanoyl-CoA + FAD <=> trans-Tetradec-2-enoyl-CoA + FADH2 (R03990, EC 1.3.8.7). Catalysed by acyl-CoA dehydrogenase: mmgC.
(6) trans-Tetradec-2-enoyl-CoA <=> (S)-3-Hydroxytetradecanoyl-CoA. (S)-3-Hydroxytetradecanoyl-CoA <=> trans-Tetradec-2-enoyl-CoA + H2O (R04740, EC 4.2.1.17). Catalysed by enoyl-CoA hydratase: Aflv_0566.
(7) (S)-3-Hydroxytetradecanoyl-CoA <=> 3-Oxotetradecanoyl-CoA. Reaction R04739. No gene is listed for this step.
(8) 3-Oxotetradecanoyl-CoA <=> Lauroyl-CoA + Acetyl-CoA. Lauroyl-CoA + Acetyl-CoA <=> CoA + 3-Oxotetradecanoyl-CoA (R03858, EC 2.3.1.16). Catalysed by acetyl-CoA acyltransferase: Aflv_1512, Aflv_2481.
(9) Lauroyl-CoA => 2-trans-Dodecenoyl-CoA. Lauroyl-CoA + FAD <=> 2-trans-Dodecenoyl-CoA + FADH2 (R03857, EC 1.3.8.7). Catalysed by acyl-CoA dehydrogenase: mmgC.
(10) 2-trans-Dodecenoyl-CoA <=> (S)-3-Hydroxydodecanoyl-CoA. (S)-3-Hydroxydodecanoyl-CoA <=> 2-trans-Dodecenoyl-CoA + H2O (R04170, EC 4.2.1.17). Catalysed by enoyl-CoA hydratase: Aflv_0566.
(11) (S)-3-Hydroxydodecanoyl-CoA <=> 3-Oxododecanoyl-CoA. Reaction R04741. No gene is listed for this step.
(12) 3-Oxododecanoyl-CoA <=> Decanoyl-CoA + Acetyl-CoA. Decanoyl-CoA + Acetyl-CoA <=> CoA + 3-Oxododecanoyl-CoA (R04742, EC 2.3.1.16). Catalysed by acetyl-CoA acyltransferase: Aflv_1512, Aflv_2481.
(13) Decanoyl-CoA => trans-Dec-2-enoyl-CoA. Decanoyl-CoA + FAD <=> trans-Dec-2-enoyl-CoA + FADH2 (R04754, EC 1.3.8.7). Catalysed by acyl-CoA dehydrogenase: mmgC.
(14) trans-Dec-2-enoyl-CoA <=> (S)-Hydroxydecanoyl-CoA. (S)-Hydroxydecanoyl-CoA <=> trans-Dec-2-enoyl-CoA + H2O (R04744, EC 4.2.1.17). Catalysed by enoyl-CoA hydratase: Aflv_0566.
(15) (S)-Hydroxydecanoyl-CoA <=> 3-Oxodecanoyl-CoA. Reaction R04743. No gene is listed for this step.
(16) 3-Oxodecanoyl-CoA <=> Octanoyl-CoA + Acetyl-CoA. Octanoyl-CoA + Acetyl-CoA <=> CoA + 3-Oxodecanoyl-CoA (R03778, EC 2.3.1.16). Catalysed by acetyl-CoA acyltransferase: Aflv_1512, Aflv_2481.
(17) Octanoyl-CoA => trans-Oct-2-enoyl-CoA. Octanoyl-CoA + FAD <=> trans-Oct-2-enoyl-CoA + FADH2 (R03777, EC 1.3.8.7). Catalysed by acyl-CoA dehydrogenase: mmgC.
(18) trans-Oct-2-enoyl-CoA <=> (S)-3-Hydroxyoctanoyl-CoA. (S)-3-Hydroxyoctanoyl-CoA <=> trans-Oct-2-enoyl-CoA + H2O (R04746, EC 4.2.1.17). Catalysed by enoyl-CoA hydratase: Aflv_0566.
(19) (S)-3-Hydroxyoctanoyl-CoA <=> 3-Oxooctanoyl-CoA. Reaction R04745. No gene is listed for this step.
(20) 3-Oxooctanoyl-CoA <=> Hexanoyl-CoA + Acetyl-CoA. Hexanoyl-CoA + Acetyl-CoA <=> CoA + 3-Oxooctanoyl-CoA (R04747, EC 2.3.1.16). Catalysed by acetyl-CoA acyltransferase: Aflv_1512, Aflv_2481.
(21) Hexanoyl-CoA => trans-Hex-2-enoyl-CoA. Hexanoyl-CoA + FAD <=> trans-Hex-2-enoyl-CoA + FADH2 (R04751, EC 1.3.8.1, 1.3.8.7). Catalysed by butyryl-CoA dehydrogenase: acdA (Aflv_2736); acyl-CoA dehydrogenase: mmgC.
(22) trans-Hex-2-enoyl-CoA <=> (S)-Hydroxyhexanoyl-CoA. Reaction R04749. No gene is listed for this step.
(23) (S)-Hydroxyhexanoyl-CoA <=> 3-Oxohexanoyl-CoA. Reaction R04748. No gene is listed for this step.
(24) 3-Oxohexanoyl-CoA <=> Butanoyl-CoA + Acetyl-CoA. Acetyl-CoA + Butanoyl-CoA <=> CoA + 3-Oxohexanoyl-CoA (R01177, EC 2.3.1.16, 2.3.1.9). Catalysed by acetyl-CoA C-acetyltransferase: mmgA (Aflv_2739); acetyl-CoA acyltransferase: Aflv_1512, Aflv_2481.
(25) Butanoyl-CoA <=> Crotonoyl-CoA. Butanoyl-CoA + FAD <=> FADH2 + Crotonoyl-CoA (R01175, EC 1.3.8.1, 1.3.8.7). Catalysed by butyryl-CoA dehydrogenase: acdA; acyl-CoA dehydrogenase: mmgC.
(26) Crotonoyl-CoA <=> (S)-3-Hydroxybutanoyl-CoA. (S)-3-Hydroxybutanoyl-CoA <=> Crotonoyl-CoA + H2O (R03026, EC 4.2.1.17). Catalysed by enoyl-CoA hydratase: Aflv_0566.
(27) (S)-3-Hydroxybutanoyl-CoA <=> Acetoacetyl-CoA. Reaction R01975. No gene is listed for this step.
(28) Acetoacetyl-CoA <=> Acetyl-CoA. 2 Acetyl-CoA <=> CoA + Acetoacetyl-CoA (R00238, EC 2.3.1.16, 2.3.1.9). Catalysed by acetyl-CoA C-acetyltransferase: mmgA; acetyl-CoA acyltransferase: Aflv_1512, Aflv_2481.

## Further reactions
- Hexadecanoic acid => Palmitoyl-CoA. ATP + Hexadecanoic acid + CoA <=> AMP + Palmitoyl-CoA + Diphosphate (R01280, EC 6.2.1.3). Catalysed by long-chain-fatty-acid---CoA ligase: lcfA (Aflv_0564), Aflv_2253.
- Hexadecanoyl-[acp] => 3-Oxostearoyl-[acp]. Hexadecanoyl-[acp] + Malonyl-[acyl-carrier protein] <=> 3-Oxostearoyl-[acp] + Acyl-carrier protein + CO2 (R07762, EC 2.3.1.179). Catalysed by 3-oxoacyl-[acyl-carrier-protein] synthase II: fabF.
- 3-Oxostearoyl-[acp] => (3R)-3-Hydroxyoctadecanoyl-[acyl-carrier protein]. 3-Oxostearoyl-[acp] + NADPH + H+ <=> (3R)-3-Hydroxyoctadecanoyl-[acyl-carrier protein] + NADP+ (R07763, EC 1.1.1.100). Catalysed by 3-oxoacyl-[acyl-carrier protein] reductase: Aflv_0486, Aflv_1536, fabG.
- (3R)-3-Hydroxyoctadecanoyl-[acyl-carrier protein] => (2E)-Octadecenoyl-[acp]. (3R)-3-Hydroxyoctadecanoyl-[acyl-carrier protein] <=> (2E)-Octadecenoyl-[acp] + H2O (R07764, EC 2.3.1.-, 4.2.1.-). Catalysed by 3-hydroxyacyl-[acyl-carrier-protein] dehydratase: Aflv_2678.
- (2E)-Octadecenoyl-[acp] => Octadecanoyl-[acyl-carrier protein]. (2E)-Octadecenoyl-[acp] + NADH + H+ <=> Octadecanoyl-[acyl-carrier protein] + NAD+ (R07765, EC 1.3.1.9). Catalysed by enoyl-[acyl-carrier protein] reductase I: fabI.

Name of this pathway: Fatty acid metabolism - Anoxybacillus flavithermus
KEGG pathway afl01212
Class: Pathway map

## Modules complete in this genome
- beta-Oxidation, acyl-CoA synthesis (M00086)
- Fatty acid biosynthesis, initiation (M00082)
- Fatty acid biosynthesis, elongation (M00083)
